# Biosynthesis of cofactors - Salmo salar (Atlantic salmon)
KEGG pathway sasa01240
Organism: Salmo salar (Atlantic salmon) (Eukaryotes > Animals > Fishes > other Teleostei)
Genes are placed on KEGG's reference pathway by orthology. The organism may not use every step.
Class: Pathway map

Heme biosynthesis, animals and fungi, glycine => heme (module M00868, complete in this genome)
1) Glycine => 5-Aminolevulinate. Succinyl-CoA + Glycine <=> 5-Aminolevulinate + CoA + CO2 (R00830, EC 2.3.1.37). Catalysed by 5-aminolevulinate synthase: 106566237, HEM1 (106566749), alas2 (106572153), HEM1 (106583798).
2) 5-Aminolevulinate => Porphobilinogen. 2 5-Aminolevulinate <=> Porphobilinogen + 2 H2O (R00036, EC 4.2.1.24). Catalysed by porphobilinogen synthase: alad (100195823), HEM2 (106563307).
3) Porphobilinogen => Hydroxymethylbilane. 4 Porphobilinogen + H2O <=> Hydroxymethylbilane + 4 Ammonia (R00084, EC 2.5.1.61). Catalysed by hydroxymethylbilane synthase: hmbsa (106602870), hmbsb (106612480).
4) Hydroxymethylbilane => Uroporphyrinogen III. Hydroxymethylbilane <=> Uroporphyrinogen III + H2O (R03165, EC 4.2.1.75). Catalysed by uroporphyrinogen-III synthase: uros (100196505), uros (106593753).
5) Uroporphyrinogen III => Coproporphyrinogen III. Uroporphyrinogen III <=> Coproporphyrinogen III + 4 CO2 (R03197, EC 4.1.1.37). Catalysed by uroporphyrinogen decarboxylase: dcup (100195213), 106569255.
6) Coproporphyrinogen III => Protoporphyrinogen IX. Coproporphyrinogen III + Oxygen <=> Protoporphyrinogen IX + 2 CO2 + 2 H2O (R03220, EC 1.3.3.3). Catalysed by coproporphyrinogen III oxidase: cpox (106573996), 106613521.
7) Protoporphyrinogen IX => Protoporphyrin. Protoporphyrinogen IX + 3 Oxygen <=> Protoporphyrin + 3 Hydrogen peroxide (R03222, EC 1.3.3.4). Catalysed by protoporphyrinogen/coproporphyrinogen III oxidase: ppox (100380603), 106605668.
8) Protoporphyrin => Heme. Protoporphyrin + Fe2+ <=> Heme + 2 H+ (R00310, EC 4.98.1.1). Catalysed by protoporphyrin/coproporphyrin ferrochelatase: fech (106572231).

NAD biosynthesis, tryptophan => quinolinate => NAD (module M00912, complete in this genome)
1) L-Tryptophan => L-Formylkynurenine. L-Tryptophan + Oxygen <=> L-Formylkynurenine (R00678, EC 1.13.11.11, 1.13.11.52). Catalysed by tryptophan 2,3-dioxygenase: tdo2a (106604524), 106611580; indoleamine 2,3-dioxygenase: 106577031, 106579858, 106585586.
2) L-Formylkynurenine => L-Kynurenine. L-Formylkynurenine + H2O <=> Formate + L-Kynurenine (R01959, EC 3.5.1.9). Catalysed by arylformamidase: afmid (100196069).
3) L-Kynurenine => 3-Hydroxy-L-kynurenine. L-Kynurenine + Oxygen + NADPH + H+ <=> 3-Hydroxy-L-kynurenine + NADP+ + H2O (R01960, EC 1.14.13.9). Catalysed by kynurenine 3-monooxygenase: kmo (106576798), 106604861.
4) 3-Hydroxy-L-kynurenine => 3-Hydroxyanthranilate. 3-Hydroxy-L-kynurenine + H2O <=> 3-Hydroxyanthranilate + L-Alanine (R02668, EC 3.7.1.3). Catalysed by kynureninase: 106574376, kynu (106575231).
5) 3-Hydroxyanthranilate => 2-Amino-3-carboxymuconate semialdehyde. 3-Hydroxyanthranilate + Oxygen <=> 2-Amino-3-carboxymuconate semialdehyde (R02665, EC 1.13.11.6). Catalysed by 3-hydroxyanthranilate 3,4-dioxygenase: haao (100196450).
6) 2-Amino-3-carboxymuconate semialdehyde => Quinolinate. Quinolinate + H2O <=> 2-Amino-3-carboxymuconate semialdehyde (R04293). Non-enzymatic.
7) Quinolinate => Nicotinate D-ribonucleotide. Nicotinate D-ribonucleotide + Diphosphate + CO2 <=> Quinolinate + 5-Phospho-alpha-D-ribose 1-diphosphate (R03348, EC 2.4.2.19). Catalysed by nicotinate-nucleotide pyrophosphorylase (carboxylating): 106564934, 106588089, 106596120.
8) Nicotinate D-ribonucleotide => Deamino-NAD+. ATP + Nicotinate D-ribonucleotide <=> Diphosphate + Deamino-NAD+ (R03005, EC 2.7.7.1, 2.7.7.18). Catalysed by nicotinamide mononucleotide adenylyltransferase: nmnat1 (100194756), nmnat2 (106569066), nmnat3 (106599047), nmnat2 (106599437).
9) Deamino-NAD+ => NAD+. ATP + Deamino-NAD+ + L-Glutamine + H2O <=> AMP + Diphosphate + NAD+ + L-Glutamate (R00257, EC 6.3.5.1). Catalysed by NAD+ synthase (glutamine-hydrolysing): nadsyn1 (106562053).

Ubiquinone biosynthesis, eukaryotes, 4-hydroxybenzoate + polyprenyl-PP => ubiquinone (module M00128, complete in this genome)
1) 4-Hydroxybenzoate + all-trans-Polyprenyl diphosphate => 4-Hydroxy-3-polyprenylbenzoate. all-trans-Polyprenyl diphosphate + 4-Hydroxybenzoate <=> 4-Hydroxy-3-polyprenylbenzoate + Diphosphate (R05000, EC 2.5.1.39). Catalysed by 4-hydroxybenzoate polyprenyltransferase: coq2 (106580034).
2) 4-Hydroxy-3-polyprenylbenzoate => 3,4-Dihydroxy-5-polyprenylbenzoate. 4-Hydroxy-3-polyprenylbenzoate + 2 Reduced [2Fe-2S] ferredoxin + Oxygen + 2 H+ <=> 3,4-Dihydroxy-5-polyprenylbenzoate + 2 Oxidized [2Fe-2S] ferredoxin + H2O (R08770, EC 1.14.15.45). Catalysed by 4-hydroxy-3-polyprenylbenzoate 5-hydroxylase / 2-methoxy-6-polyprenylphenol 4-hydroxylase: coq6 (100196727).
3) 3,4-Dihydroxy-5-polyprenylbenzoate => 3-Methoxy-4-hydroxy-5-polyprenylbenzoate. 3,4-Dihydroxy-5-polyprenylbenzoate + S-Adenosyl-L-methionine <=> 3-Methoxy-4-hydroxy-5-polyprenylbenzoate + S-Adenosyl-L-homocysteine (R08771, EC 2.1.1.114). Catalysed by polyprenyldihydroxybenzoate methyltransferase / 3-demethylubiquinol 3-O-methyltransferase: coq3 (106584027), 106605038.
4) 3-Methoxy-4-hydroxy-5-polyprenylbenzoate => 2-Polyprenyl-6-methoxyphenol. 3-Methoxy-4-hydroxy-5-polyprenylbenzoate <=> 2-Polyprenyl-6-methoxyphenol + CO2 (R08772, EC 4.1.1.130). Catalysed by 4-hydroxy-3-methoxy-5-polyprenylbenzoate decarboxylase: coq4 (100196318), 106563305.
5) 2-Polyprenyl-6-methoxyphenol => 2-Methoxy-6-all-trans-polyprenyl-1,4-benzoquinol. 2-Polyprenyl-6-methoxyphenol + 2 Reduced [2Fe-2S] ferredoxin + Oxygen + 2 H+ <=> 2-Methoxy-6-all-trans-polyprenyl-1,4-benzoquinol + 2 Oxidized [2Fe-2S] ferredoxin + H2O (R13426, EC 1.14.15.46). Catalysed by 4-hydroxy-3-polyprenylbenzoate 5-hydroxylase / 2-methoxy-6-polyprenylphenol 4-hydroxylase: coq6.
6) 2-Methoxy-6-all-trans-polyprenyl-1,4-benzoquinol => 5-Methoxy-2-methyl-3-(all-trans-polyprenyl)benzene-1,4-diol. S-Adenosyl-L-methionine + 2-Methoxy-6-all-trans-polyprenyl-1,4-benzoquinol <=> S-Adenosyl-L-homocysteine + 5-Methoxy-2-methyl-3-(all-trans-polyprenyl)benzene-1,4-diol (R09737, EC 2.1.1.201). Catalysed by 2-methoxy-6-polyprenyl-1,4-benzoquinol methylase: coq5 (106584904).
7) 5-Methoxy-2-methyl-3-(all-trans-polyprenyl)benzene-1,4-diol => 2-Polyprenyl-3-methyl-6-methoxy-1,4-benzoquinone. Reaction R13456. No gene is listed for this step.
8) 2-Polyprenyl-3-methyl-6-methoxy-1,4-benzoquinone => 2-Polyprenyl-3-methyl-5-hydroxy-6-methoxy-1,4-benzoquinone. 2-Polyprenyl-3-methyl-6-methoxy-1,4-benzoquinone + NADH + Oxygen <=> 2-Polyprenyl-3-methyl-5-hydroxy-6-methoxy-1,4-benzoquinone + NAD+ + H2O (R13408, EC 1.14.13.253). Catalysed by 3-demethoxyubiquinone 3-hydroxylase (NADH): coq7 (100195871), 106564609.
9) 2-Polyprenyl-3-methyl-5-hydroxy-6-methoxy-1,4-benzoquinone => Ubiquinone. 2-Polyprenyl-3-methyl-5-hydroxy-6-methoxy-1,4-benzoquinone + S-Adenosyl-L-methionine <=> Ubiquinone + S-Adenosyl-L-homocysteine (R08781, EC 2.1.1.64). Catalysed by polyprenyldihydroxybenzoate methyltransferase / 3-demethylubiquinol 3-O-methyltransferase: coq3, 106605038.

Adenine ribonucleotide biosynthesis, IMP => ADP,ATP (module M00049, complete in this genome)
1) IMP => N6-(1,2-Dicarboxyethyl)-AMP. GTP + IMP + L-Aspartate <=> GDP + Orthophosphate + N6-(1,2-Dicarboxyethyl)-AMP (R01135, EC 6.3.4.4). Catalysed by adenylosuccinate synthase: adssl1 (100194620), adss1 (100194621), pura1 (100195168), pura2 (100195211), 106563477, adss2 (106589688), 106610853, 106610855.
2) N6-(1,2-Dicarboxyethyl)-AMP => AMP. N6-(1,2-Dicarboxyethyl)-AMP <=> Fumarate + AMP (R01083, EC 4.3.2.2). Catalysed by adenylosuccinate lyase: 106600892, 106607442.
3) AMP => ADP. ATP + AMP <=> 2 ADP (R00127, EC 2.7.4.3). Catalysed by adenylate kinase: kad (100194622), ak1 (100195966), ak4 (106560465), KAD2 (106570014), ak7a (106571115), 106584033, ak8 (106587015), KAD2 (106588465), ak5 (106596311), ak7b (106602385); adenylate kinase: ak6 (106570841); adenylate/nucleoside-diphosphate kinase: ak9 (106607960). Alternatively: Nucleoside triphosphate + AMP <=> NDP + ADP (R00333, EC 2.7.4.10). Catalysed by nucleoside-triphosphate--adenylate kinase: ak3 (106561494), KAD4 (106568444).
4) ADP => ATP. ATP + NDP <=> ADP + Nucleoside triphosphate (R00331, EC 2.7.4.6). Catalysed by nucleoside-diphosphate kinase: NDKA (100136353), nme1 (100194591), nme7 (100196066), ndka (100196215), nme3 (100196339), 106565719, nme2a (106589447), nme4 (106600677), nme6 (106608324); adenylate/nucleoside-diphosphate kinase: ak9.

Pyrimidine ribonucleotide biosynthesis, UMP => UDP/UTP,CDP/CTP (module M00052, complete in this genome)
1) UMP <=> UDP. ATP + UMP <=> ADP + UDP (R00158, EC 2.7.4.14). Catalysed by UMP-CMP kinase: cmpk1 (106568761), 106584236, 106596444, 106598849; UMP-CMP kinase 2, mitochondrial: cmpk2 (100136513).
2) UDP <=> UTP. ATP + UDP <=> ADP + UTP (R00156, EC 2.7.4.6). Catalysed by nucleoside-diphosphate kinase: NDKA, nme1, nme7, ndka, nme3, 106565719, nme2a, nme4, nme6; adenylate/nucleoside-diphosphate kinase: ak9.
3) UTP => CTP. ATP + UTP + Ammonia <=> ADP + Orthophosphate + CTP (R00571, EC 6.3.4.2). Catalysed by CTP synthase: ctps1 (106570266), ctps1b (106584221), PYRG1 (106588651). Alternatively: ATP + UTP + L-Glutamine + H2O <=> ADP + Orthophosphate + CTP + L-Glutamate (R00573, EC 6.3.4.2). Catalysed by CTP synthase: ctps1, ctps1b, PYRG1.
4) CTP <=> CDP. ATP + CDP <=> ADP + CTP (R00570, EC 2.7.4.6). Catalysed by nucleoside-diphosphate kinase: NDKA, nme1, nme7, ndka, nme3, 106565719, nme2a, nme4, nme6; adenylate/nucleoside-diphosphate kinase: ak9.

C1-unit interconversion, eukaryotes (module M00141, complete in this genome)
1) Tetrahydrofolate => 5,10-Methylenetetrahydrofolate. 5,10-Methylenetetrahydrofolate + Glycine + H2O <=> Tetrahydrofolate + L-Serine (R00945, EC 2.1.2.1). Catalysed by glycine hydroxymethyltransferase: shmt2 (106566120), 106591425.
2) 5,10-Methylenetetrahydrofolate <=> 5,10-Methenyltetrahydrofolate. 5,10-Methylenetetrahydrofolate + NADP+ <=> 5,10-Methenyltetrahydrofolate + NADPH (R01220, EC 1.5.1.5). Catalysed by methylenetetrahydrofolate dehydrogenase (NADP+) / methenyltetrahydrofolate cyclohydrolase / formyltetrahydrofolate synthetase: mthfd1b (106581504), 106607641. Alternatively: 5,10-Methylenetetrahydrofolate + NAD+ <=> 5,10-Methenyltetrahydrofolate + NADH (R01218, EC 1.5.1.15). Catalysed by methylenetetrahydrofolate dehydrogenase(NAD+) / 5,10-methenyltetrahydrofolate cyclohydrolase: mthfd2l (106570897), mthfd2 (106580352), 106585270.
3) 5,10-Methenyltetrahydrofolate <=> 10-Formyltetrahydrofolate. 5,10-Methenyltetrahydrofolate + H2O <=> 10-Formyltetrahydrofolate + H+ (R01655, EC 3.5.4.9). Catalysed by methylenetetrahydrofolate dehydrogenase (NADP+) / methenyltetrahydrofolate cyclohydrolase / formyltetrahydrofolate synthetase: mthfd1b, 106607641; methylenetetrahydrofolate dehydrogenase(NAD+) / 5,10-methenyltetrahydrofolate cyclohydrolase: mthfd2l, mthfd2, 106585270.
4) 10-Formyltetrahydrofolate => Tetrahydrofolate. Tetrahydrofolate + Formate + ATP <=> ADP + Orthophosphate + 10-Formyltetrahydrofolate (R00943, EC 6.3.4.3). Catalysed by methylenetetrahydrofolate dehydrogenase (NADP+) / methenyltetrahydrofolate cyclohydrolase / formyltetrahydrofolate synthetase: mthfd1b, 106607641; monofunctional C1-tetrahydrofolate synthase, mitochondrial: mthfd1l (100306829).

Coenzyme A biosynthesis, pantothenate => CoA (module M00120, complete in this genome)
1) Pantothenate => D-4'-Phosphopantothenate. ATP + Pantothenate <=> ADP + D-4'-Phosphopantothenate (R03018, EC 2.7.1.33). Catalysed by type II pantothenate kinase: pank1a (106578834), pank1b (106578966), 106589384, 106589938, pank2 (106611469).
2) D-4'-Phosphopantothenate => (R)-4'-Phosphopantothenoyl-L-cysteine. ATP + D-4'-Phosphopantothenate + L-Cysteine <=> AMP + Diphosphate + (R)-4'-Phosphopantothenoyl-L-cysteine (R04230, EC 6.3.2.51). Catalysed by phosphopantothenate---cysteine ligase (ATP): ppcs (100195917).
3) (R)-4'-Phosphopantothenoyl-L-cysteine => Pantetheine 4'-phosphate. (R)-4'-Phosphopantothenoyl-L-cysteine <=> Pantetheine 4'-phosphate + CO2 (R03269, EC 4.1.1.36). Catalysed by phosphopantothenoylcysteine decarboxylase: ppcdc (106584875).
4) Pantetheine 4'-phosphate => Dephospho-CoA. ATP + Pantetheine 4'-phosphate <=> Diphosphate + Dephospho-CoA (R03035, EC 2.7.7.3). Catalysed by phosphopantetheine adenylyltransferase / dephospho-CoA kinase: coasy (106579131).
5) Dephospho-CoA => CoA. ATP + Dephospho-CoA <=> ADP + CoA (R00130, EC 2.7.1.24). Catalysed by dephospho-CoA kinase: dcakd (106579128); phosphopantetheine adenylyltransferase / dephospho-CoA kinase: coasy.

Molybdenum cofactor biosynthesis, GTP => molybdenum cofactor (module M00880, complete in this genome)
1) GTP => (8S)-3',8-Cyclo-7,8-dihydroguanosine 5'-triphosphate. GTP + S-Adenosyl-L-methionine + Reduced acceptor <=> (8S)-3',8-Cyclo-7,8-dihydroguanosine 5'-triphosphate + 5'-Deoxyadenosine + L-Methionine + Acceptor (R09394, EC 4.1.99.22). Catalysed by GTP 3',8-cyclase / cyclic pyranopterin monophosphate synthase: mos1b (100196496), 106610594.
2) (8S)-3',8-Cyclo-7,8-dihydroguanosine 5'-triphosphate => Precursor Z. (8S)-3',8-Cyclo-7,8-dihydroguanosine 5'-triphosphate + H2O <=> Precursor Z + Diphosphate (R11372, EC 4.6.1.17). Catalysed by GTP 3',8-cyclase / cyclic pyranopterin monophosphate synthase: mos1b, 106610594.
3) Precursor Z => Molybdopterin. Precursor Z + 2 Thiocarboxy-[sulfur-carrier protein] <=> Molybdopterin + 2 Sulfur-carrier protein (R09395, EC 2.8.1.12). Catalysed by molybdopterin synthase catalytic subunit: 106561814.
4) Molybdopterin => Adenylated molybdopterin. ATP + Molybdopterin <=> Diphosphate + Adenylated molybdopterin (R09726, EC 2.7.7.75). Catalysed by gephyrin: 106571666, 106601783, 106608213, gphna (106611263).
5) Adenylated molybdopterin => Molybdoenzyme molybdenum cofactor. Adenylated molybdopterin + Molybdate <=> Molybdoenzyme molybdenum cofactor + AMP + H2O (R09735, EC 2.10.1.1). Catalysed by gephyrin: 106571666, 106601783, 106608213, gphna.

Lipoic acid biosynthesis, animals and bacteria, octanoyl-ACP => dihydrolipoyl-H => dihydrolipoyl-E2 (module M00883, complete in this genome)
1) Octanoyl-[acp] => [Glycine cleavage system H]-N6-octanoyl-L-lysine. Octanoyl-[acp] + Glycine cleavage system H <=> [Glycine cleavage system H]-N6-octanoyl-L-lysine + Acyl-carrier protein (R12428, EC 2.3.1.181). Catalysed by lipoyl(octanoyl) transferase 2: lipt2 (106580673).
2) [Glycine cleavage system H]-N6-octanoyl-L-lysine => Dihydrolipoylprotein. [Glycine cleavage system H]-N6-octanoyl-L-lysine + [Fe-S] cluster scaffold protein carrying a [4Fe-4S]2+ cluster + 2 S-Adenosyl-L-methionine + 2 Reduced [2Fe-2S] ferredoxin + 8 H+ <=> Dihydrolipoylprotein + [Fe-S] cluster scaffold protein + 2 Hydrogen sulfide + 4 Fe2+ + 2 L-Methionine + 2 5'-Deoxyadenosine + 2 Oxidized [2Fe-2S] ferredoxin (R12424, EC 2.8.1.8). Catalysed by lipoyl synthase: lias (106595443).
3) Dihydrolipoylprotein => Enzyme N6-(dihydrolipoyl)lysine. Dihydrolipoylprotein + Lipoyl-carrier protein E2 <=> Glycine cleavage system H + Enzyme N6-(dihydrolipoyl)lysine (R12432, EC 2.3.1.204). Catalysed by lipoyltransferase 1: lipt1 (106574624).

Glutathione biosynthesis, glutamate => glutathione (module M00118, complete in this genome)
1) L-Glutamate => gamma-L-Glutamyl-L-cysteine. ATP + L-Glutamate + L-Cysteine <=> ADP + Orthophosphate + gamma-L-Glutamyl-L-cysteine (R00894, EC 6.3.2.2). Catalysed by glutamate---cysteine ligase catalytic subunit: gclc (100196780), 106612605; glutamate---cysteine ligase regulatory subunit: gsh0 (100380821), gclm (106584335).
2) gamma-L-Glutamyl-L-cysteine => Glutathione. ATP + gamma-L-Glutamyl-L-cysteine + Glycine <=> ADP + Orthophosphate + Glutathione (R00497, EC 6.3.2.3). Catalysed by glutathione synthase: gss (106572074).

Ascorbate biosynthesis, animals, glucose-1P => ascorbate (module M00129, partly present)
1) D-Glucose 1-phosphate => UDP-glucose. UTP + D-Glucose 1-phosphate <=> Diphosphate + UDP-glucose (R00289, EC 2.7.7.9). Catalysed by UTP--glucose-1-phosphate uridylyltransferase: ugpa (100195257), 106585850.
2) UDP-glucose => UDP-glucuronate. UDP-glucose + H2O + 2 NAD+ <=> UDP-glucuronate + 2 NADH + 2 H+ (R00286, EC 1.1.1.22). Catalysed by UDPglucose 6-dehydrogenase: 106563617, 106603042.
3) UDP-glucuronate => beta-D-Glucuronoside. UDP-glucuronate + ROH <=> UDP + beta-D-Glucuronoside (R01383, EC 2.4.1.17). Catalysed by glucuronosyltransferase: ud2a2 (100194842), 106567102, 106567841, 106568567, 106569965, ugt5g1 (106577690), 106580020, 106581797, 106581876, 106581954, 106590122, 106593806, 106604038, 106604039, 106608682.
4) beta-D-Glucuronoside => D-Glucuronate. H2O + beta-D-Glucuronoside <=> D-Glucuronate + Alcohol (R01478, EC 3.2.1.31). Catalysed by beta-glucuronidase: 106567395, gusb (106603975).
5) D-Glucuronate => L-Gulonate. L-Gulonate + NADP+ <=> D-Glucuronate + NADPH + H+ (R01481, EC 1.1.1.2). Catalysed by alcohol dehydrogenase (NADP+): AK1A1 (106560437), akr1a1a (106580289), AK1A1 (106584055).
6) L-Gulonate => L-Gulono-1,4-lactone. L-Gulono-1,4-lactone + H2O <=> L-Gulonate (R02933, EC 3.1.1.17). Catalysed by gluconolactonase: rgn (100196365), 106574967.
7) L-Gulono-1,4-lactone => Ascorbate. Reaction R03184 then R00647 or R10053. No gene is listed for this step.

De novo pyrimidine biosynthesis, glutamine (+ PRPP) => UMP (module M00051, partly present)
1) L-Glutamine => Carbamoyl phosphate. 2 ATP + L-Glutamine + HCO3- + H2O <=> 2 ADP + Orthophosphate + L-Glutamate + Carbamoyl phosphate (R00575, EC 6.3.5.5). Catalysed by carbamoyl-phosphate synthase / aspartate carbamoyltransferase / dihydroorotase: 106571444, cad (106607850).
2) Carbamoyl phosphate => N-Carbamoyl-L-aspartate. Carbamoyl phosphate + L-Aspartate <=> Orthophosphate + N-Carbamoyl-L-aspartate (R01397, EC 2.1.3.2). Catalysed by carbamoyl-phosphate synthase / aspartate carbamoyltransferase / dihydroorotase: 106571444, cad.
3) N-Carbamoyl-L-aspartate => (S)-Dihydroorotate. (S)-Dihydroorotate + H2O <=> N-Carbamoyl-L-aspartate (R01993, EC 3.5.2.3). Catalysed by carbamoyl-phosphate synthase / aspartate carbamoyltransferase / dihydroorotase: 106571444, cad.
4) (S)-Dihydroorotate => Orotate. (S)-Dihydroorotate + Quinone <=> Orotate + Hydroquinone (R01868, EC 1.3.5.2). Catalysed by dihydroorotate dehydrogenase: dhodh (106587250).
5) Orotate + 5-Phospho-alpha-D-ribose 1-diphosphate => Orotidine 5'-phosphate. Orotidine 5'-phosphate + Diphosphate <=> Orotate + 5-Phospho-alpha-D-ribose 1-diphosphate (R01870, EC 2.4.2.10). Catalysed by uridine monophosphate synthetase: pyr5 (100380605), 106581832.
6) Orotidine 5'-phosphate => UMP. Orotidine 5'-phosphate <=> UMP + CO2 (R00965, EC 4.1.1.23). Catalysed by uridine monophosphate synthetase: pyr5, 106581832.

Heme biosynthesis, bacteria, glutamyl-tRNA => coproporphyrin III => heme (module M00926, partly present)
1) L-Glutamyl-tRNA(Glu) => (S)-4-Amino-5-oxopentanoate. Reaction R04109. No gene is listed for this step.
2) (S)-4-Amino-5-oxopentanoate => 5-Aminolevulinate. Reaction R02272. No gene is listed for this step.
3) 5-Aminolevulinate => Porphobilinogen. Reaction R00036 (alad, HEM2), as in step 2 of module M00868.
4) Porphobilinogen => Hydroxymethylbilane. Reaction R00084 (hmbsa, hmbsb), as in step 3 of module M00868.
5) Hydroxymethylbilane => Uroporphyrinogen III. Reaction R03165 (uros), as in step 4 of module M00868.
6) Uroporphyrinogen III => Coproporphyrinogen III. Reaction R03197 (dcup, 106569255), as in step 5 of module M00868.
7) Coproporphyrinogen III => Coproporphyrin III. Coproporphyrinogen III + 3 Oxygen <=> Coproporphyrin III + 3 Hydrogen peroxide (R04178, EC 1.3.3.15). Catalysed by protoporphyrinogen/coproporphyrinogen III oxidase: ppox, 106605668.
8) Coproporphyrin III => Fe-coproporphyrin III. Fe-coproporphyrin III + 2 H+ <=> Coproporphyrin III + Fe2+ (R11329, EC 4.99.1.9). Catalysed by protoporphyrin/coproporphyrin ferrochelatase: fech.
9) Fe-coproporphyrin III => Heme. Reaction R11522. No gene is listed for this step.

NAD biosynthesis, aspartate => quinolinate => NAD (module M00115, partly present)
1) L-Aspartate => Iminoaspartate. L-Aspartate + NAD+ <=> Iminoaspartate + NADH + H+ (R07410, EC 1.4.1.21). Catalysed by aspartate dehydrogenase: 106591495, 106601950, 106606414. Alternatively: L-Aspartate + NADP+ <=> Iminoaspartate + NADPH + H+ (R07407, EC 1.4.1.21). Catalysed by aspartate dehydrogenase: 106591495, 106601950, 106606414.
2) Iminoaspartate => Quinolinate. Reaction R04292. No gene is listed for this step.
3) Quinolinate => Nicotinate D-ribonucleotide. Reaction R03348 (106564934, 106588089, 106596120), as in step 7 of module M00912.
4) Nicotinate D-ribonucleotide => Deamino-NAD+. Reaction R03005 (nmnat1, nmnat2, nmnat3), as in step 8 of module M00912.
5) Deamino-NAD+ => NAD+. Reaction R00257 (nadsyn1), as in step 9 of module M00912.

Lipoic acid biosynthesis, plants and bacteria, octanoyl-ACP => dihydrolipoyl-E2/H (module M00881, partly present)
1) Octanoyl-[acp] => [Lipoyl-carrier protein E2]-N6-octanoyl-L-lysine. Octanoyl-[acp] + Lipoyl-carrier protein E2 <=> [Lipoyl-carrier protein E2]-N6-octanoyl-L-lysine + Acyl-carrier protein (R12427, EC 2.3.1.181). Catalysed by lipoyltransferase 1: lipt1.
2) [Lipoyl-carrier protein E2]-N6-octanoyl-L-lysine => Enzyme N6-(dihydrolipoyl)lysine. [Lipoyl-carrier protein E2]-N6-octanoyl-L-lysine + [Fe-S] cluster scaffold protein carrying a [4Fe-4S]2+ cluster + 2 S-Adenosyl-L-methionine + 2 Reduced [2Fe-2S] ferredoxin + 8 H+ <=> Enzyme N6-(dihydrolipoyl)lysine + [Fe-S] cluster scaffold protein + 2 Hydrogen sulfide + 4 Fe2+ + 2 L-Methionine + 2 5'-Deoxyadenosine + 2 Oxidized [2Fe-2S] ferredoxin (R12423, EC 2.8.1.8). Catalysed by lipoyl synthase: lias.
3) From the substrate of step 1: Octanoyl-[acp] => [Glycine cleavage system H]-N6-octanoyl-L-lysine. Reaction R12428 (lipt2), as in step 1 of module M00883.
4) [Glycine cleavage system H]-N6-octanoyl-L-lysine => Dihydrolipoylprotein. Reaction R12424 (lias), as in step 2 of module M00883.

Further reactions
* L-Glutamate => L-Glutamyl-tRNA(Glu). tRNA(Glu) + L-Glutamate + ATP <=> L-Glutamyl-tRNA(Glu) + Diphosphate + AMP (R05578, EC 6.1.1.17). Catalysed by glutamyl-tRNA synthetase: ears2 (106564101), SYEM (106585204); bifunctional glutamyl/prolyl-tRNA synthetase: 106561878, eprs1 (106610596).
* Malonyl-[acp] methyl ester => 3-Ketoglutaryl-[acp] methyl ester. Malonyl-[acp] methyl ester + Malonyl-[acyl-carrier protein] <=> 3-Ketoglutaryl-[acp] methyl ester + CO2 + Acyl-carrier protein (R10115, EC 2.3.1.179). Catalysed by 3-oxoacyl-[acyl-carrier-protein] synthase II: oxsm (106570303), oxsm (106588673).
* Glutaryl-[acp] methyl ester => 3-Ketopimeloyl-[acp] methyl ester. Glutaryl-[acp] methyl ester + Malonyl-[acyl-carrier protein] <=> 3-Ketopimeloyl-[acp] methyl ester + CO2 + Acyl-carrier protein (R10119, EC 2.3.1.179). Catalysed by 3-oxoacyl-[acyl-carrier-protein] synthase II: oxsm.
* Riboflavin => FMN. ATP + Riboflavin <=> ADP + FMN (R00549, EC 2.7.1.26). Catalysed by riboflavin kinase: rfk (100195483), 106580082.
* FMN => FAD. ATP + FMN <=> Diphosphate + FAD (R00161, EC 2.7.7.2). Catalysed by FAD synthetase: fad1 (100286671), 106575080.
* 5-Methoxy-2-methyl-3-(all-trans-polyprenyl)benzene-1,4-diol => 3-Demethylubiquinol. 5-Methoxy-2-methyl-3-(all-trans-polyprenyl)benzene-1,4-diol + Reduced acceptor + Oxygen <=> 3-Demethylubiquinol + Acceptor + H2O (R12067, EC 1.14.99.60). Catalysed by 3-demethoxyubiquinol 3-hydroxylase: coq7, 106564609.
* Cob(II)yrinate a,c diamide => Adenosyl cobyrinate a,c diamide. 2 ATP + 2 Cob(II)yrinate a,c diamide + [Reduced NADPH---hemoprotein reductase] <=> 2 Triphosphate + 2 Adenosyl cobyrinate a,c diamide + [Oxidized NADPH---hemoprotein reductase] (R12184, EC 2.5.1.17). Catalysed by cob(I)alamin adenosyltransferase: mmab (106580106).
* D-Fructose 6-phosphate => D-Mannose 6-phosphate. D-Mannose 6-phosphate <=> D-Fructose 6-phosphate (R00772, EC 5.3.1.8). Catalysed by mannose-6-phosphate isomerase: 106560745, 106584640, 106594018, 106599274.
* D-Mannose 6-phosphate <=> D-Mannose 1-phosphate (R01818, EC 5.4.2.8). Catalysed by phosphomannomutase: pmm2 (100196649), 106601236, 106607158.
* D-Mannose 1-phosphate => GDP-mannose. GTP + D-Mannose 1-phosphate <=> Diphosphate + GDP-mannose (R00885, EC 2.7.7.13). Catalysed by mannose-1-phosphate guanylyltransferase: gmpaa (100196726), 106581839, gmppb (106583771).
* Dihydropteroate => Dihydrofolate. ATP + Dihydropteroate + L-Glutamate <=> ADP + Orthophosphate + Dihydrofolate (R02237, EC 6.3.2.17). Catalysed by folylpolyglutamate synthase: fpgs (106570355), 106579999.
* Dihydrofolate <=> Tetrahydrofolate. Tetrahydrofolate + NAD+ <=> Dihydrofolate + NADH + H+ (R00936, EC 1.5.1.3). Catalysed by dihydrofolate reductase: dhfr (100196879), zgc:153031 (106573293).
* Dihydrofolate <=> Tetrahydrofolate. Tetrahydrofolate + NADP+ <=> Dihydrofolate + NADPH + H+ (R00939, EC 1.5.1.3). Catalysed by dihydrofolate reductase: dhfr, zgc:153031.
* 2-Oxo-3-hydroxy-4-phosphobutanoate <=> O-Phospho-4-hydroxy-L-threonine. O-Phospho-4-hydroxy-L-threonine + 2-Oxoglutarate <=> 2-Oxo-3-hydroxy-4-phosphobutanoate + L-Glutamate (R05085, EC 2.6.1.52). Catalysed by phosphoserine aminotransferase: psat1 (106570960).
* Pyridoxine phosphate => Pyridoxal phosphate. Pyridoxine phosphate + Oxygen <=> Hydrogen peroxide + Pyridoxal phosphate (R00278, EC 1.4.3.5). Catalysed by pyridoxamine 5'-phosphate oxidase: pnpo (106579317), PNPO (106589290).
* Thiamin monophosphate => Thiamine. Thiamin monophosphate + H2O <=> Thiamine + Orthophosphate (R02135, EC 3.1.3.1). Catalysed by alkaline phosphatase: ppb (100194947), 100286407, 106565890, alpi.1 (106574189), alpi.2 (106574193), alp3 (106580686), 106581299.
* Thiamine => Thiamin diphosphate. ATP + Thiamine <=> AMP + Thiamin diphosphate (R00619, EC 2.7.6.2). Catalysed by thiamine pyrophosphokinase: tpk1 (106578409).
* L-Valine <=> 3-Methyl-2-oxobutanoic acid. L-Valine + 2-Oxoglutarate <=> 3-Methyl-2-oxobutanoic acid + L-Glutamate (R01214, EC 2.6.1.42). Catalysed by branched-chain amino acid aminotransferase: bcat1 (100195810), bcat1 (106576140), 106601552, 106609182.
* 3-Aminopropanal => beta-Alanine. 3-Aminopropanal + NAD+ + H2O <=> beta-Alanine + NADH + H+ (R00904, EC 1.2.1.3). Catalysed by aldehyde dehydrogenase (NAD+): al3a2 (100195398), aldh3a2 (100286782), ALDH2 (106578507), 106581512, aldh16a1 (106600758), aldh3a2b (106602847), 106605645, 106613311.
* 7,8-Dihydroneopterin 3'-triphosphate => 7,8-Dihydroneopterin. 7,8-Dihydroneopterin 3'-triphosphate + 3 H2O <=> 7,8-Dihydroneopterin + 3 Orthophosphate (R04620, EC 3.1.3.1). Catalysed by alkaline phosphatase: ppb, 100286407, 106565890, alpi.1, alpi.2, alp3, 106581299.
* Phylloquinol => Vitamin K1 epoxide. Gla protein + Vitamin K1 epoxide + H2O <=> Gla protein precursor + Phylloquinol + CO2 + Oxygen (R05144, EC 4.1.1.90). Catalysed by vitamin K-dependent gamma-carboxylase: ggcx (106563193).
* Vitamin K1 epoxide => Phylloquinone. Phylloquinone + Oxidized dithiothreitol + H2O <=> Vitamin K1 epoxide + Dithiothreitol (R03511, EC 1.17.4.4). Catalysed by vitamin-K-epoxide reductase (warfarin-sensitive): vkorc1l1 (106567394), vkorc1 (106577046).
* Phylloquinone => Phylloquinol. Phylloquinone + NADH + H+ <=> Phylloquinol + NAD+ (R03816, EC 1.6.5.2). Catalysed by NAD(P)H dehydrogenase (quinone): 106582049, 106586568, 106587985, 106592157, 106596869.
* Heme => Heme O. Heme + H2O + trans,trans-Farnesyl diphosphate <=> Heme O + Diphosphate (R07411, EC 2.5.1.141). Catalysed by heme o synthase: cox10 (106589628).
* Heme O => Heme A. Heme O + H2O + 2 Acceptor <=> Heme A + 2 Reduced acceptor (R07412, EC 1.17.99.9). Catalysed by heme a synthase: cox15 (106604458).
* GTP => 7,8-Dihydroneopterin 3'-triphosphate. GTP + H2O <=> 7,8-Dihydroneopterin 3'-triphosphate + Formate (R00424, EC 3.5.4.16). Catalysed by GTP cyclohydrolase IA: gch2 (106589406), 106602973, 106605086, gch1 (106610611).
* 7,8-Dihydroneopterin 3'-triphosphate => 6-Pyruvoyltetrahydropterin. 7,8-Dihydroneopterin 3'-triphosphate <=> 6-Pyruvoyltetrahydropterin + Triphosphate (R04286, EC 4.2.3.12). Catalysed by 6-pyruvoyltetrahydropterin/6-carboxytetrahydropterin synthase: pts (100196334).
* 6-Pyruvoyltetrahydropterin => Tetrahydrobiopterin. Tetrahydrobiopterin + 2 NADP+ <=> 6-Pyruvoyltetrahydropterin + 2 NADPH + 2 H+ (R08208, EC 1.1.1.153). Catalysed by sepiapterin reductase: spr (100195245).
* Menaquinol => 2,3-Epoxymenaquinone. 2,3-Epoxymenaquinone + Gla protein + H2O <=> Menaquinol + Gla protein precursor + CO2 + Oxygen (R09991, EC 4.1.1.90). Catalysed by vitamin K-dependent gamma-carboxylase: ggcx.
* 2,3-Epoxymenaquinone => Menaquinone. 2,3-Epoxymenaquinone + Dithiothreitol <=> Menaquinone + Oxidized dithiothreitol + H2O (R09992, EC 1.17.4.4). Catalysed by vitamin-K-epoxide reductase (warfarin-sensitive): vkorc1l1, vkorc1.
* Menaquinone => Menaquinol. Menaquinone + H+ + NADH <=> Menaquinol + NAD+ (R02964, EC 1.6.5.2). Catalysed by NAD(P)H dehydrogenase (quinone): 106582049, 106586568, 106587985, 106592157, 106596869.
* NAD+ => NADP+. ATP + NAD+ <=> ADP + NADP+ (R00104, EC 2.7.1.23). Catalysed by NAD+ kinase: nadka (100380731), nadk2 (106563865), nadkb (106569596), 106571998.
* Dihydrofolate <=> Folate. Dihydrofolate + NAD+ <=> Folate + NADH + H+ (R02235, EC 1.5.1.3). Catalysed by dihydrofolate reductase: dhfr, zgc:153031.
* Folate => Tetrahydrofolate. Tetrahydrofolate + 2 NAD+ <=> Folate + 2 NADH + 2 H+ (R00937, EC 1.5.1.3). Catalysed by dihydrofolate reductase: dhfr, zgc:153031.
* Tetrahydrofolate <=> THF-L-glutamate. ATP + Tetrahydrofolate + L-Glutamate <=> ADP + Orthophosphate + THF-L-glutamate (R00942, EC 6.3.2.17). Catalysed by folylpolyglutamate synthase: fpgs, 106579999.
* Folate => Tetrahydrofolate. Tetrahydrofolate + 2 NADP+ <=> Folate + 2 NADPH + 2 H+ (R00940, EC 1.5.1.3). Catalysed by dihydrofolate reductase: dhfr, zgc:153031.
* Dihydrofolate <=> Folate. Dihydrofolate + NADP+ <=> Folate + NADPH + H+ (R02236, EC 1.5.1.3). Catalysed by dihydrofolate reductase: dhfr, zgc:153031.
* Enzyme N6-(dihydrolipoyl)lysine <=> Enzyme N6-(lipoyl)lysine. Enzyme N6-(dihydrolipoyl)lysine + NAD+ <=> Enzyme N6-(lipoyl)lysine + NADH + H+ (R07618, EC 1.8.1.4). Catalysed by dihydrolipoyl dehydrogenase: DLDH (106561021), DLDH (106584548).
* beta-Carotene => Retinal. beta-Carotene + Oxygen <=> 2 Retinal (R00032, EC 1.13.11.63). Catalysed by beta-carotene 15,15'-dioxygenase: bco1 (101448034), bco1l (101448035), 106562095.
* Pyridoxal <=> Pyridoxal phosphate. Pyridoxal phosphate + H2O <=> Pyridoxal + Orthophosphate (R00173, EC 3.1.3.74). Catalysed by pyridoxal phosphatase: pdxp (100380361), 106580405; pyridoxal phosphate phosphatase PHOSPHO2: phop2 (100194828), 106574863.
* Pyridoxal <=> Pyridoxal phosphate. ATP + Pyridoxal <=> ADP + Pyridoxal phosphate (R00174, EC 2.7.1.35). Catalysed by pyridoxine kinase: 106574311, pdxkb (106575087), PDXK (106582439), pdxka (106586273).
* L-Methionine => S-Adenosyl-L-methionine. Orthophosphate + Diphosphate + S-Adenosyl-L-methionine <=> ATP + L-Methionine + H2O (R00177, EC 2.5.1.6). Catalysed by S-adenosylmethionine synthetase: mat2al (100306756), mat2aa (106563191), 106564841, 106577245, 106579281, METK2 (106580346), 106585265, mat2b (106603921), METK2 (106613069).
* Nicotinate => Nicotinate D-ribonucleotide. Nicotinate D-ribonucleotide + Diphosphate + ADP + Orthophosphate <=> Nicotinate + 5-Phospho-alpha-D-ribose 1-diphosphate + ATP + H2O + H+ (R01724, EC 6.3.4.21). Catalysed by nicotinate phosphoribosyltransferase: naprt (106560401).
* Cob(I)alamin => Cobamide coenzyme. ATP + Cob(I)alamin <=> Triphosphate + Cobamide coenzyme (R01492, EC 2.5.1.17). Catalysed by cob(I)alamin adenosyltransferase: mmab.
* Pyridoxine <=> Pyridoxine phosphate. ATP + Pyridoxine <=> ADP + Pyridoxine phosphate (R01909, EC 2.7.1.35). Catalysed by pyridoxine kinase: 106574311, pdxkb, PDXK, pdxka.
* Pyridoxine <=> Pyridoxine phosphate. Pyridoxine + Orthophosphate <=> Pyridoxine phosphate + H2O (R01911, EC 3.1.3.74). Catalysed by pyridoxal phosphatase: pdxp, 106580405; pyridoxal phosphate phosphatase PHOSPHO2: phop2, 106574863.
* Retinol <=> Retinal. Retinol + NAD+ <=> Retinal + NADH + H+ (R02124, EC 1.1.1.105). Catalysed by all-trans-retinol dehydrogenase (NAD+): 106568881, si:dkey-221h15.4 (106571445), sdr16c5b (106590215), 106599159.
* 3-(4-Hydroxyphenyl)pyruvate => Homogentisate. 3-(4-Hydroxyphenyl)pyruvate + Oxygen <=> Homogentisate + CO2 (R02521, EC 1.13.11.27). Catalysed by 4-hydroxyphenylpyruvate dioxygenase: hpda (100195397), 106579929, 106585509.
* L-Cysteine => [Enzyme]-S-sulfanylcysteine. [Enzyme]-cysteine + L-Cysteine <=> [Enzyme]-S-sulfanylcysteine + L-Alanine (R07460, EC 2.8.1.7). Catalysed by cysteine desulfurase: nfs1 (106582640).
* Retinol <=> Retinal. Retinol + NADP+ <=> Retinal + NADPH + H+ (R08379, EC 1.1.1.300). Catalysed by short-chain dehydrogenase/reductase 3: dhrs3b (100380445), 106566814, 106572239, 106582983; retinol dehydrogenase 12: rdh12l (100196075), si:ch211-107o10.3 (106561176), 106569221, crdh (106570158), zgc:112332 (106578408), si:dkey-73n8.3 (106578413), 106579697, 106588337, 106593045, RDH12 (106598856), 106606092, 106611488; retinol dehydrogenase 13: rdh13 (106579211).
* 7,8-Dihydrobiopterin => Tetrahydrobiopterin. Tetrahydrobiopterin + NADP+ <=> 7,8-Dihydrobiopterin + NADPH + H+ (R11765, EC 1.5.1.3). Catalysed by dihydrofolate reductase: dhfr, zgc:153031.
* THF-polyglutamate <=> THF-polyglutamate. ATP + THF-polyglutamate(n) + L-Glutamate <=> ADP + Orthophosphate + THF-polyglutamate(n+1) (R04241, EC 6.3.2.17). Catalysed by folylpolyglutamate synthase: fpgs, 106579999.
* THF-polyglutamate => Tetrahydrofolate. THF-polyglutamate + (n-1) H2O <=> Tetrahydrofolate + (n-1) L-Glutamate (R04242, EC 3.4.19.9). Catalysed by gamma-glutamyl hydrolase: zgc:171566 (106566184), GGH (106579566), gghl (106580573), 106583721, 106590426.

Modules complete in this genome
* Ubiquinone biosynthesis, eukaryotes, 4-hydroxybenzoate + polyprenyl-PP => ubiquinone (M00128)
* Adenine ribonucleotide biosynthesis, IMP => ADP,ATP (M00049)
* Pyrimidine ribonucleotide biosynthesis, UMP => UDP/UTP,CDP/CTP (M00052)
* C1-unit interconversion, eukaryotes (M00141)
* Glutathione biosynthesis, glutamate => glutathione (M00118)
* Coenzyme A biosynthesis, pantothenate => CoA (M00120)
* Heme biosynthesis, animals and fungi, glycine => heme (M00868)
* Tetrahydrobiopterin biosynthesis, GTP => BH4 (M00842)
* Lipoic acid biosynthesis, eukaryotes, octanoyl-ACP => dihydrolipoyl-H (M00882)
* Lipoic acid biosynthesis, animals and bacteria, octanoyl-ACP => dihydrolipoyl-H => dihydrolipoyl-E2 (M00883)
* Molybdenum cofactor biosynthesis, GTP => molybdenum cofactor (M00880)
* NAD biosynthesis, tryptophan => quinolinate => NAD (M00912)
